A KEGG organism pathway
Organism: Acidithiobacillus sp. M4-SHS-6 (Prokaryotes > Bacteria > other Pseudomonadota > Acidithiobacillus)
Derived from the reference map by orthology, which does not show that the pathway is active here.
Only part of this genome's gene assignments is listed here.

Genes
* ligA (ACJU26_05020): DNA ligase (NAD+) [K01972; EC 6.5.1.2]
* dnaE (ACJU26_07335): DNA polymerase III subunit alpha [K02337; EC 2.7.7.7]
* dnaN (ACJU26_00010): DNA polymerase III subunit beta [K02338; EC 2.7.7.7]
* dnaQ (ACJU26_13655): DNA polymerase III subunit epsilon [K02342; EC 2.7.7.7]
* dnaX (ACJU26_08545): DNA polymerase III subunit gamma/tau [K02343; EC 2.7.7.7]
* ssb (ACJU26_01945): single-strand DNA-binding protein [K03111]
* ssb (ACJU26_04240): single-strand DNA-binding protein [K03111]
* mutS (ACJU26_10560): DNA mismatch repair protein MutS [K03555]
* mutL (ACJU26_08505): DNA mismatch repair protein MutL [K03572]
* xseA (ACJU26_08060): exodeoxyribonuclease VII large subunit [K03601; EC 3.1.11.6]
* xseB (ACJU26_08085): exodeoxyribonuclease VII small subunit [K03602; EC 3.1.11.6]

This pathway is Mismatch repair - Acidithiobacillus sp. M4-SHS-6.
KEGG pathway acms03430
Class: Genetic Information Processing > Replication and repair
